One subsystem of Lactobacillus delbrueckii subsp. bulgaricus (Tjmoutinho/Lactobacillus), a genome-scale metabolic model of Lactobacillus delbrueckii subsp. bulgaricus: 3 reactions and 5 genes.
The model file names no subsystems; reactions are grouped by the subsystem or pathway that their identifiers have in BiGG, VMH, KEGG or MetaCyc, so a group may be only a fragment of its pathway.

reaction | equation | compartment | EC | gene rule | PMID
maltose glucohydrolase | H2O + Maltose → 2 D-Glucose | cytosol | 3.2.1.20 | 1585_._15_._peg_._636 or 1585_._15_._peg_._633 | -
sucrose:phosphate alpha-D-glucosyltransferase | Phosphate + Sucrose ⇌ D-Fructose + Glucose-1-phosphate | cytosol | 2.4.1.7 | 1585_._15_._peg_._1694 | -
3-phospho-D-glyceroyl-phosphate:alpha-D-glucose-1-phosphate 6-phosphotransferase | H+ + Glucose-1-phosphate + 1,3-Bisphospho-D-glycerate ⇌ 3-Phosphoglycerate + alpha-D-glucose-1,6-biphosphate | cytosol | 2.7.1.106 | 1585_._15_._peg_._1211 or 1585_._15_._peg_._1506 | -

Genes: 1585_._15_._peg_._636, 1585_._15_._peg_._633, 1585_._15_._peg_._1211, 1585_._15_._peg_._1506, 1585_._15_._peg_._1694

Subsystem: Starch and sucrose metabolism